One subsystem of 638849.22 (emmamglass/ProbioticsAndWomensHealth), a genome-scale metabolic model of Pyramidobacter piscolens: 42 reactions.
The model file names no subsystems; reactions are grouped by the subsystem or pathway that their identifiers have in BiGG, VMH, KEGG or MetaCyc, so a group may be only a fragment of its pathway.

1. tryptophan uptake
   L-Tryptophan [extracellular] ⇌ L-Tryptophan [cytosol]

2. Chloride/Proton Antiport
   2 Cl- [extracellular] + H+ [extracellular] ⇌ H+ [cytosol] + 2 Cl- [cytosol]

3. Cotransport of L-methionine and H+
   2 L-Methionine [extracellular] + 2 H+ [extracellular] ⇌ 2 L-Methionine [cytosol] + 2 H+ [cytosol]

4. Riboflavin reversible mitochondrial transport
   Riboflavin [extracellular] ⇌ Riboflavin [cytosol]

5. Mg2+-Importing Atpase, EC 3.6.3.2, 7.2.2.m
   Mg [extracellular] + H2O [extracellular] + ATP [cytosol] → ADP [cytosol] + Phosphate [cytosol] + H+ [cytosol] + Mg [cytosol]

6. Light_rxn_2
   3 Phosphate [extracellular] + 3 ADP [cytosol] + 14 H+ [extracellular] ⇌ 3 H2O [cytosol] + 3 ATP [cytosol] + 11 H+ [cytosol]

7. JM_Cre_733
   Citrate [extracellular] + Oxaloacetate [extracellular] + H+ [extracellular] ⇌ Oxaloacetate [cytosol] + H+ [cytosol] + Citrate [cytosol]

8. Nonpolar-Amino-Acid-Transporting Atpase, EC 3.6.3.22
   L-Valine [extracellular] + H2O [extracellular] + ATP [cytosol] → ADP [cytosol] + Phosphate [cytosol] + H+ [cytosol] + L-Valine [cytosol]

9. sulfate transport exchange via proton symport
   Sulfite [extracellular] + H+ [extracellular] ⇌ H+ [cytosol] + Sulfite [cytosol]

10. Fructose-6-phosphate transport via phosphate antiport
   D-fructose-6-phosphate [extracellular] + 2 Phosphate [extracellular] ⇌ 2 Phosphate [cytosol] + D-fructose-6-phosphate [cytosol]

11. D-Fructose 6-phosphate transport via proton symport
   H+ [extracellular] + D-fructose-6-phosphate [extracellular] ⇌ H+ [cytosol] + D-fructose-6-phosphate [cytosol]

12. -
   L-Glutamate [extracellular] + L-Proline [extracellular] ⇌ L-Glutamate [cytosol] + L-Proline [cytosol]

13. calcium (Ca+2) transport via diffusion (extracellular to periplasm)
   Ca2+ [extracellular] ⇌ Ca2+ [cytosol]

14. Oxaloacetate Decarboxylase (na pump)
   Oxaloacetate [extracellular] + H+ [extracellular] + 2 Na+ [extracellular] ⇌ CO2 [cytosol] + Pyruvate [cytosol] + 2 Na+ [cytosol]

15. manganese transport in via permease (no H+)
   Mn2+ [extracellular] ⇌ Mn2+ [cytosol]

16. Folate Transport (Plasma Membrane)
   Folate [extracellular] ⇌ Folate [cytosol]

17. TRANS-RXN-227.cm
   Citrulline [extracellular] ⇌ Citrulline [cytosol]

18. Nicotinamide Transport
   Nicotinamide [extracellular] ⇌ Nicotinamide [cytosol]

19. L-tyrosine transport via diffusion (extracellular to periplasm)
   L-Tyrosine [extracellular] ⇌ L-Tyrosine [cytosol]

20. Rxnbwi-115367.Ce
   Co2+ [extracellular] + H2O [extracellular] + ATP [cytosol] ⇌ ADP [cytosol] + Phosphate [cytosol] + H+ [cytosol] + Co2+ [cytosol]

21. adenosine transport via diffusion (extracellular to periplasm)
   Adenosine [extracellular] ⇌ Adenosine [cytosol]

22. Vitamin B6 Transport (Plasma Membrane)
   Pyridoxol [extracellular] ⇌ Pyridoxol [cytosol]

23. cytidine transport via diffusion (extracellular to periplasm)
   Cytidine [extracellular] ⇌ Cytidine [cytosol]

24. Cotransport of L-cysteine and H+
   2 H+ [extracellular] + 2 L-Cysteine [extracellular] ⇌ 2 H+ [cytosol] + 2 L-Cysteine [cytosol]

25. Fructose transport via PEP:Pyr PTS (f6p generating) (periplasm)
   Phosphoenolpyruvate [cytosol] + D-Fructose [extracellular] → Pyruvate [cytosol] + D-fructose-6-phosphate [cytosol]

26. Thiamine transport via diffusion (extracellular to periplasm)
   Thiamin [extracellular] ⇌ Thiamin [cytosol]

27. Cotransport of L-leucine and H+
   2 H+ [extracellular] + 2 L-Leucine [extracellular] ⇌ 2 H+ [cytosol] + 2 L-Leucine [cytosol]

28. TRANS-RXN0-240.cp
   BIOT [extracellular] ⇌ BIOT [cytosol]

29. Cotransport of L-phenylalanine and H+
   2 L-Phenylalanine [extracellular] + 2 H+ [extracellular] ⇌ 2 L-Phenylalanine [cytosol] + 2 H+ [cytosol]

30. Sulfite Reductase (methylmenaquinone)
   3 methymenaquinol 7 [extracellular] + Sulfite [extracellular] ⇌ 3 methylmenaquinone 7 [cytosol] + 3 H2O [cytosol] + H2S [cytosol]

31. Tetrathionate Reductase
   Tetrathionate [extracellular] + methymenaquinol 7 [extracellular] ⇌ 2 H2S2O3 [cytosol] + methylmenaquinone 7 [cytosol]

32. Cotransport of L-histidine and H+
   2 H+ [extracellular] + 2 L-Histidine [extracellular] ⇌ 2 H+ [cytosol] + 2 L-Histidine [cytosol]

33. Light_rxn_1
   2 NADPH [cytosol] + O2 [cytosol] + 14 H+ [cytosol] → 2 H2O [extracellular] + 2 NADP [cytosol] + 12 H+ [extracellular]

34. sodium independent glutamine/arginine exchange
   L-Arginine [extracellular] + L-Glutamine [extracellular] ⇌ L-Arginine [cytosol] + L-Glutamine [cytosol]

35. Trans-Rxnbwi-115637.Ce.Maizeexp.Asn_Asn
   H+ [extracellular] + L-Asparagine [extracellular] ⇌ H+ [cytosol] + L-Asparagine [cytosol]

36. L-Lysine Transport Out Via Proton Antiport Reversible
   L-Lysine [extracellular] + H+ [extracellular] ⇌ L-Lysine [cytosol] + H+ [cytosol]

37. Fatty Acid Transport (18:0)
   ocdca [extracellular] ⇌ ocdca [cytosol]

38. L-isoleucine transport via diffusion (extracellular to periplasm)
   L-Isoleucine [extracellular] ⇌ L-Isoleucine [cytosol]

39. Cotransport of L-alanine and H+
   2 L-Alanine [extracellular] + 2 H+ [extracellular] ⇌ 2 L-Alanine [cytosol] + 2 H+ [cytosol]

40. Cotransport of L-glycine and H+
   2 Glycine [extracellular] + 2 H+ [extracellular] ⇌ 2 Glycine [cytosol] + 2 H+ [cytosol]

41. Trans-Rxnbwi-115637.Ce.Maizeexp.Thr_Thr
   H+ [extracellular] + L-Threonine [extracellular] ⇌ H+ [cytosol] + L-Threonine [cytosol]

42. Cotransport of L-serine and H+
   2 L-Serine [extracellular] + 2 H+ [extracellular] ⇌ 2 L-Serine [cytosol] + 2 H+ [cytosol]

Subsystem: Transport